Phenylalanine, tyrosine and tryptophan biosynthesis in Desulfomonile tiedjei (strain ATCC 49306 / DSM 6799 / DCB-1)
Subsystem of Path2Models BMID000000142679, a genome-scale metabolic model of Desulfomonile tiedjei (strain ATCC 49306 / DSM 6799 / DCB-1). It holds 27 reactions and 21 genes.
The model assigns no subsystems; reactions are grouped by the KEGG pathway of their KEGG reaction, so a group may be only a fragment of its pathway. Arrows are two-way because the pipeline did not curate directions.

1. L-serine hydro-lyase [adding 1-C-(indol-3-yl)glycerol 3-phosphate; L-tryptophan and glyceraldehyde-3-phosphate-forming], EC 4.2.1.20
   H2O + D-glyceraldehyde 3-phosphate + L-tryptophan zwitterion ⇌ L-serine + (1S,2R)-1-C-(indol-3-yl)glycerol 3-phosphate(2-)  (intracellular)
   Genes: Desti_1266 or Desti_4116 or Desti_4117

2. (1S,2R)-1-C-(indol-3-yl)glycerol 3-phosphate D-glyceraldehyde-3-phosphate-lyase, EC 4.1.2.8, 4.2.1.20
   indole + D-glyceraldehyde 3-phosphate ⇌ (1S,2R)-1-C-(indol-3-yl)glycerol 3-phosphate(2-)  (intracellular)
   Genes: Desti_4117

3. 1-(2-Carboxyphenylamino)-1-deoxy-D-ribulose-5-phosphate carboxy-lyase(cyclizing), EC 4.1.1.48
   H(+) + 1-(2-carboxylatophenylamino)-1-deoxy-D-ribulose 5-phosphate(3-) ⇌ CO(2) + H2O + (1S,2R)-1-C-(indol-3-yl)glycerol 3-phosphate(2-)  (intracellular)
   Genes: Desti_4114

4. prephenate hydro-lyase (decarboxylating; phenylpyruvate-forming), EC 1.3.1.12, 4.2.1.51, 4.2.1.91
   H(+) + prephenate ⇌ CO(2) + H2O + keto-phenylpyruvate  (intracellular)
   Genes: Desti_1322

5. L-arogenate hydro-lyase (decarboxylating; L-phenylalanine-forming), EC 4.2.1.51, 4.2.1.91
   H(+) + L-arogenate(1-) ⇌ CO(2) + H2O + L-phenylalanine  (intracellular)
   Genes: Desti_1322

6. L-Phenylalanine:2-oxoglutarate aminotransferase, EC 2.6.1.1, 2.6.1.24, 2.6.1.42, 2.6.1.5, 2.6.1.57, 2.6.1.58, 2.6.1.60, 2.6.1.7, 2.6.1.9
   2-oxoglutarate + L-phenylalanine ⇌ keto-phenylpyruvate + L-glutamate  (intracellular)
   Genes: Desti_3578 or Desti_3894 or Desti_3051 or Desti_3628

7. L-tyrosine:2-oxoglutarate aminotransferase, EC 2.6.1.1, 2.6.1.5, 2.6.1.57, 2.6.1.9
   2-oxoglutarate + L-tyrosine zwitterion ⇌ 3-(4-hydroxyphenyl)pyruvate + L-glutamate  (intracellular)
   Genes: Desti_3051 or Desti_3628 or Desti_3578 or Desti_3894

8. L-Tyrosine:oxygen oxidoreductase (deaminating), EC 1.4.3.2
   H(+) + H2O + dioxygen + L-tyrosine zwitterion ⇌ H(+) + NH4(+) + 3-(4-hydroxyphenyl)pyruvate + hydrogen peroxide  (intracellular)
   Genes: Desti_3051 or Desti_3578 or Desti_3628 or Desti_3894

9. L-tyrosine:pyruvate aminotransferase, EC 2.6.1.58
   pyruvate + L-tyrosine zwitterion ⇌ 3-(4-hydroxyphenyl)pyruvate + L-alanine zwitterion  (intracellular)
   Genes: Desti_3051 or Desti_3578 or Desti_3628 or Desti_3894

10. L-phenylalanine:pyruvate aminotransferase, EC 2.6.1.58
   pyruvate + L-phenylalanine ⇌ keto-phenylpyruvate + L-alanine zwitterion  (intracellular)
   Genes: Desti_3051 or Desti_3578 or Desti_3628 or Desti_3894

11. L-phenylalanine:NAD+ oxidoreductase (deaminating), EC 1.4.1.20, 1.4.1.9
   H2O + NAD(+) + L-phenylalanine ⇌ H(+) + NADH(2-) + NH4(+) + keto-phenylpyruvate  (intracellular)
   Genes: Desti_3051 or Desti_3578 or Desti_3628 or Desti_3894

12. shikimate:NAD+ 3-oxidoreductase, EC 1.1.1.-, 1.1.1.25, 1.1.1.282
   H(+) + NADH(2-) + 3-Dehydroshikimate ⇌ shikimate + NAD(+)  (intracellular)
   Genes: Desti_1326

13. ATP:shikimate 3-phosphotransferase, EC 2.7.1.71
   H(+) + 3-phosphoshikimate + ADP ⇌ ATP + shikimate  (intracellular)
   Genes: Desti_1328

14. Shikimate:NADP+ 3-oxidoreductase, EC 1.1.1.25, 1.1.1.282
   H(+) + NADPH + 3-Dehydroshikimate ⇌ NADP(+) + shikimate  (intracellular)
   Genes: Desti_1326

15. Shikimate:pyrroloquinoline-quinone 3-oxidoreductase, EC 1.1.5.8, 1.1.99.25
   3-Dehydroshikimate + pyrroloquinoline quinol(3-) ⇌ pyrroloquinoline quinone + shikimate  (intracellular)
   Genes: Desti_1326

16. chorismate pyruvate-lyase (amino-accepting; anthranilate-forming), EC 4.1.3.27
   H(+) + anthranilate + H2O + pyruvate ⇌ NH4(+) + chorismate(2-)  (intracellular)
   Genes: Desti_4111 or Desti_4112

17. 5-O-(1-Carboxyvinyl)-3-phosphoshikimate phosphate-lyase (chorismate-forming), EC 4.2.3.5
   chorismate(2-) + phosphate ⇌ 5-O-(1-carboxylatovinyl)-3-phosphonatoshikimate  (intracellular)
   Genes: Desti_1327

18. Phosphoenolpyruvate:3-phosphoshikimate 5-O-(1-carboxyvinyl)-transferase, EC 2.5.1.19
   3-phosphoshikimate + phosphoenolpyruvate ⇌ 5-O-(1-carboxylatovinyl)-3-phosphonatoshikimate + phosphate  (intracellular)
   Genes: Desti_1325

19. Chorismate pyruvate-lyase (amino-accepting), EC 4.1.3.27
   H(+) + anthranilate + pyruvate + L-glutamate ⇌ chorismate(2-) + L-glutamine zwitterion  (intracellular)
   Genes: Desti_4111 or Desti_4112

20. Chorismate pyruvatemutase, EC 5.4.99.5
   chorismate(2-) ⇌ prephenate  (intracellular)
   Genes: Desti_1322

21. L-Phenylalanine:oxygen oxidoreductase (deaminating), EC 1.4.3.2
   H2O + dioxygen + L-phenylalanine ⇌ NH4(+) + keto-phenylpyruvate + hydrogen peroxide  (intracellular)
   Genes: Desti_3051 or Desti_3578 or Desti_3628 or Desti_3894

22. L-serine hydro-lyase (adding indole; L-tryptophan-forming), EC 4.2.1.122, 4.2.1.20
   H2O + L-tryptophan zwitterion ⇌ indole + L-serine  (intracellular)
   Genes: Desti_1266 or Desti_4116 or Desti_4117

23. Phosphoenolpyruvate:D-erythrose-4-phosphate C-(1-carboxyvinyl)transferase (phosphate hydrolysing, 2-carboxy-2-oxoethyl-forming), EC 2.5.1.54, 4.1.2.15
   H2O + D-erythrose 4-phosphate(2-) + phosphoenolpyruvate ⇌ 7-phospho-2-dehydro-3-deoxy-D-arabino-heptonate + phosphate  (intracellular)
   Genes: Desti_1323

24. 2-Dehydro-3-deoxy-D-arabino-heptonate 7-phosphate phosphate-lyase (cyclyzing), EC 4.2.3.4, 4.6.1.3
   (-)-3-dehydroquinate + phosphate ⇌ 7-phospho-2-dehydro-3-deoxy-D-arabino-heptonate  (intracellular)
   Genes: Desti_1328

25. N-(5-Phospho-D-ribosyl)anthranilate:pyrophosphate phosphoribosyl-transferase, EC 2.4.2.18
   anthranilate + 5-phosphoribosyl diphosphate ⇌ diphosphate(3-) + N-(5-phosphonato-beta-D-ribosyl)anthranilate  (intracellular)
   Genes: Desti_0988 or Desti_4113

26. N-(5-Phospho-beta-D-ribosyl)anthranilate ketol-isomerase, EC 5.3.1.24
   N-(5-phosphonato-beta-D-ribosyl)anthranilate ⇌ 1-(2-carboxylatophenylamino)-1-deoxy-D-ribulose 5-phosphate(3-)  (intracellular)
   Genes: Desti_3783 or Desti_4115

27. 3-Dehydroquinate hydro-lyase, EC 4.2.1.10
   H2O + 3-Dehydroshikimate ⇌ (-)-3-dehydroquinate  (intracellular)
   Genes: Desti_1318